Glycine, serine, alanine, and threonine metabolism in Streptococcus agalactiae LMG 15094
Subsystem of AGORA2 Streptococcus agalactiae LMG 15094, a genome-scale metabolic model of Streptococcus agalactiae LMG 15094, version 2.01. It holds 17 reactions and 19 genes.

- 3,4-Dihydroxypyridine + O-Acetyl-L-serine ⇌ 3-(3,4-Dihydroxypyridin-1-yl)-L-alanine + Acetate + 2 H+ in the cytosol. O3-Acetyl-L-serine acetate-lyase (adding 3,4-dihydroxypyridin-1-yl), encoded by SAG0090_RS114640 or WP_000262516.1.
- L-aspartate + ATP → 4-Phospho-L-aspartate + ADP in the cytosol. aspartate kinase, irreversible, encoded by 1154823.3.240.peg.
- L-Aspartate 4-semialdehyde + NADP+ + phosphate ⇌ 4-Phospho-L-aspartate + H+ + NADPH in the cytosol. aspartate-semialdehyde dehydrogenase (EC 1.2.1.11), encoded by 1154823.3.972_2.peg.
- Choline + NAD+ → betaine aldehyde + H+ + NADH in the cytosol. choline dehydrogenase (EC 1.1.1.-, 1.1.1.1), encoded by SAG0090_RS113960 or QOR44_RS07990 or SAG0090_RS113955.
- S-Aminomethyldihydrolipoylprotein + 5,6,7,8-Tetrahydrofolate → Dihydrolipolprotein + 5,10-Methylenetetrahydrofolate + Ammonium in the cytosol. glycine cleavage complex (EC 2.1.2.10), encoded by SAG0090_RS113825 or WP_000685108.1.
- L-serine + 5,6,7,8-Tetrahydrofolate ⇌ Glycine + H2O + 5,10-Methylenetetrahydrofolate in the cytosol. Glycine Hydroxymethyltransferase, Reversible (EC 2.1.2.1), encoded by 1154823.3.991.peg.
- L-threonine ⇌ Acetaldehyde + Glycine in the cytosol. Threonine Aldolase (EC 4.1.2.5), encoded by 1154823.3.1780.peg.
- H+ + 3-hydroxypyruvate + NADH ⇌ D-glycerate + NAD+ in the cytosol. glycerate dehydrogenase (EC 1.1.1.29), encoded by SAG0090_RS117690 or SAG0090_RS117690 or SAG0090_RS117690.
- H+ + 3-hydroxypyruvate + NADPH ⇌ D-glycerate + NADP+ in the cytosol. Glycerate dehydrogenase (NADP) (EC 1.1.1.79, 1.1.1.81), encoded by SAG0090_RS117690 or SAG0090_RS117690.
- L-homoserine + NAD+ ⇌ L-Aspartate 4-semialdehyde + H+ + NADH in the cytosol. homoserine dehydrogenase (NADH) (EC 1.1.1.3), encoded by 1154823.3.1037.peg.
- L-homoserine + NADP+ ⇌ L-Aspartate 4-semialdehyde + H+ + NADPH in the cytosol. homoserine dehydrogenase (NADPH) (EC 1.1.1.3), encoded by 1154823.3.1037.peg.
- ATP + L-homoserine → ADP + H+ + O-phosphonato-L-homoserine(2-) in the cytosol. homoserine kinase (EC 2.7.1.39), encoded by 1154823.3.1036_6.peg.
- H2O + O-phosphonato-L-homoserine(2-) → phosphate + L-threonine in the cytosol. Threonine Synthase (EC 4.2.3.1), encoded by 1154823.3.1222.peg.
- L-threonine → 2-Oxobutanoate + Ammonium in the cytosol. L-Threonine Deaminase (EC 4.3.1.19), no gene assigned.
- 3-Phospho-D-glycerate + NAD+ ⇌ 3-phosphonatooxypyruvate(3-) + H+ + NADH in the cytosol. 3-Phospho-D-glycerateNAD+ 2-oxidoreductase (EC 1.1.1.95), encoded by 1154823.3.577.peg or 1154823.3.578.peg.
- 3-phosphonatooxypyruvate(3-) + L-glutamate → 2-Oxoglutarate + O-Phospho-L-serine in the cytosol. Phosphoserine Transaminase (EC 2.6.1.52), encoded by 1154823.3.580_2.peg.
- H2O + O-Phospho-L-serine → phosphate + L-serine in the cytosol. Phosphoserine Phosphatase (L-Serine) (EC 3.1.3.3), encoded by 1154823.3.280_4.peg.